Galactose metabolism in Enterococcus faecium EnGen0312
Subsystem of AGORA2 Enterococcus faecium EnGen0312, a genome-scale metabolic model of Enterococcus faecium EnGen0312, version 2.01. It holds 14 reactions and 29 genes.

1. 6-phospho-beta-galactosidase, EC 3.2.1.85
   H2O + Lactose 6-phosphate <=> 6-Phospho-D-galactose + D-glucose  (cytosol)

2. 6-phospho-beta-galactosidase, EC 3.2.1.85
   H2O + Lactose 6-phosphate <=> 6-Phospho-D-galactose + beta D-glucose  (cytosol)
   Genes: (UKQ_RS11190 or WP_002290548.1 or UKQ_RS04230 or lacG) or E6A31_RS00165

3. galactose-6-phosphate isomerase, EC 5.3.1.26
   6-Phospho-D-galactose <=> D-Tagatose 6-phosphate  (cytosol)
   Genes: UKQ_RS11220 or UKQ_RS11215 or (araA or UKQ_RS09445)

4. 6-Phospho-beta-D-galactoside 6-phosphogalactohydrolase
   6-Phospho-beta-D-galactoside + H2O <=> 6-Phospho-D-galactose + H+ + alcohol  (cytosol)
   Genes: E6A31_RS00165

5. 3-Ketolactose galactohydrolase
   3-Ketolactose + H2O <=> 3-Keto-beta-D-galactose + beta D-glucose  (cytosol)
   Genes: E6A31_RS07475

6. galactonate dehydratase, EC 4.2.1.6
   D-Galactonate => 2-Dehydro-3-deoxy-D-galactonate + H2O  (cytosol)
   Genes: WP_002331205.1 or WP_002331205.1

7. b-galactosidase, EC 3.2.1.23
   H2O + Lactose => D-Galactose + D-glucose  (cytosol)
   Genes: UKQ_RS15085 or E6A31_RS07475 or UKQ_RS15090 or E6A31_RS07475

8. Galactokinase, EC 2.7.1.6
   ATP + D-Galactose => ADP + D-galactopyranose 1-phosphate + H+  (cytosol)
   Genes: E6A31_RS02120 or UKQ_RS08735

9. Galactose-1-Phosphate Uridylyltransferase, EC 2.7.7.10, 2.7.7.64
   D-galactopyranose 1-phosphate + H+ + UTP <=> Diphosphate + UDP-D-galactose(2-)  (cytosol)
   Genes: UKQ_RS14585 or WP_002288451.1

10. UDPglucose 4-Epimerase, EC 5.1.3.2
   UDPglucose <=> UDP-D-galactose(2-)  (cytosol)
   Genes: WP_002289187.1 or UKQ_RS06770 or UKQ_RS14580

11. UDPglucose-Hexose-1-Phosphate Uridylyltransferase, EC 2.7.7.12
   D-galactopyranose 1-phosphate + UDPglucose <=> D-Glucose 1-phosphate + UDP-D-galactose(2-)  (cytosol)

12. UTP-Glucose-1-Phosphate Uridylyltransferase, EC 2.7.7.9
   D-Glucose 1-phosphate + H+ + UTP <=> Diphosphate + UDPglucose  (cytosol)
   Genes: galU or UKQ_RS05255 or WP_002308607.1 or UKQ_RS09010

13. 1,4-Lactone hydroxyacylhydrolase
   1,4-Lactone + H2O <=> 4-Hydroxyacid + H+  (cytosol)
   Genes: pth

14. Tagatose-bisphosphate aldolase, EC 4.1.2.40
   D-Tagatose 1,6-biphosphate <=> Dihydroxyacetone phosphate + Glyceraldehyde 3-phosphate  (cytosol)
   Genes: UKQ_RS04955 or UKQ_RS16220 or UKQ_RS10765 or UKQ_RS11205